One subsystem of EMBL GEMs endosymbiont of Bathymodiolus septemdierum str Myojin knoll Myojin Knoll, a genome-scale metabolic model of endosymbiont of Bathymodiolus septemdierum str Myojin knoll Myojin Knoll: 3 reactions and 1 gene.
The model file names no subsystems; reactions are grouped by the subsystem or pathway that their identifiers have in BiGG, VMH, KEGG or MetaCyc, so a group may be only a fragment of its pathway.

1. Benzyl alcohol dehydrogenase, EC 1.1.1.90
   Nicotinamide adenine dinucleotide + Benzyl alcohol <-> H+ + Nicotinamide adenine dinucleotide - reduced + Benzaldehyde  (cytosol)

2. Benzaldehyde dehydrogenase, EC 1.2.1.29
   H2O + Nicotinamide adenine dinucleotide + Benzaldehyde -> 2 H+ + Nicotinamide adenine dinucleotide - reduced + Benzoate  (cytosol)
   Genes: WP_066043647.1

3. VNDH 2, EC 1.2.1.64
   H2O + Nicotinamide adenine dinucleotide + 4-Hydroxybenzaldehyde -> 4-Hydroxybenzoate + 2 H+ + Nicotinamide adenine dinucleotide - reduced  (cytosol)
   Genes: WP_066043647.1

Subsystem: Aromatic Compound degradation